# Cardiolipin Biosynthesis CL(18:1(9Z)/22:5(4Z,7Z,10Z,13Z,16Z)/22:6(4Z,7Z,10Z,13Z,16Z,19Z)/16:1(9Z)) (SMP0293514)

Organism: Mus musculus
Category: Metabolite Pathway / Metabolic

## Description
Cardiolipin (CL) is an important component of the inner mitochondrial membrane where it constitutes about 20% of the total lipid composition. It is essential for the optimal function of numerous enzymes that are involved in mitochondrial energy metabolism (Wikipedia). Cardiolipin biosynthesis occurs mainly in the mitochondria, but there also exists an alternative synthesis route for CDP-diacylglycerol that takes place in the endoplasmic reticulum. This second route may supplement this pathway. All membrane-localized enzymes are coloured dark green in the image. First, dihydroxyacetone phosphate (or glycerone phosphate) from glycolysis is used by the cytosolic enzyme glycerol-3-phosphate dehydrogenase [NAD(+)] to synthesize sn-glycerol 3-phosphate. Second, the mitochondrial outer membrane enzyme glycerol-3-phosphate acyltransferase esterifies an acyl-group to the sn-1 position of sn-glycerol 3-phosphate to form 1-acyl-sn-glycerol 3-phosphate (lysophosphatidic acid or LPA). Third, the enzyme 1-acyl-sn-glycerol-3-phosphate acyltransferase converts LPA into phosphatidic acid (PA or 1,2-diacyl-sn-glycerol 3-phosphate) by esterifying an acyl-group to the sn-2 position of the glycerol backbone. PA is then transferred to the inner mitochondrial membrane to continue cardiolipin synthesis. Fourth, magnesium-dependent phosphatidate cytidylyltransferase catalyzes the conversion of PA into CDP-diacylglycerol. Fifth, CDP-diacylglycerol--glycerol-3-phosphate 3-phosphatidyltransferase synthesizes phosphatidylglycerophosphate (PGP). Sixth, phosphatidylglycerophosphatase and protein-tyrosine phosphatase dephosphorylates PGP to form phosphatidylglycerol (PG). Last, cardiolipin synthase catalyzes the synthesis of cardiolipin by transferring a phosphatidyl group from a second CDP-diacylglycerol to PG. It requires a divalent metal cation cofactor.

## Proteins
Glycerol-3-phosphate dehydrogenase [NAD(+)], cytoplasmic (Gpd1, P13707); Glycerol-3-phosphate dehydrogenase [NAD(+)], cytoplasmic (Gpd1, Q5DTS5); 1-Acyl-sn-glycerol-3-phosphate acyltransferase epsilon (Agpat5, Q9D1E8); 1-acyl-sn-glycerol-3-phosphate acyltransferase epsilon (Agpat5, Q8CGN6); Phosphatidate cytidylyltransferase 2 (Cds2, Q99L43); Phosphatidate cytidylyltransferase 2 (Cds2, Q6NSU1); CDP-diacylglycerol--glycerol-3-phosphate 3-phosphatidyltransferase, mitochondrial (Pgs1, Q8BHF7); CDP-diacylglycerol--glycerol-3-phosphate 3-phosphatidyltransferase, mitochondrial (Pgs1, Q8R4R7); Phosphatidylglycerophosphatase and protein-tyrosine phosphatase 1 (Ptpmt1, Q66GT5); Phosphatidylglycerophosphatase and protein-tyrosine phosphatase 1 (Ptpmt1, Q9D622); Glycerol-3-phosphate acyltransferase; Cardiolipin synthase

## Genes in the diagram
Gpam, Crls1

## Metabolites
CDP-DG(18:1(9Z)/22:5(4Z,7Z,10Z,13Z,16Z)); CDP-DG(22:6(4Z,7Z,10Z,13Z,16Z,19Z)/16:1(9Z)); Coenzyme A; Cytidine monophosphate; Cytidine triphosphate; Dihydroxyacetone phosphate; Glycerol 3-phosphate; Hydrogen Ion; LysoPA(18:1(9Z)/0:0); NAD; NADH; Oleoyl-CoA; Osbondoyl-CoA; PA(18:1(9Z)/22:5(4Z,7Z,10Z,13Z,16Z)); PG(16:0/16:0); PGP(18:1(9Z)/22:5(4Z,7Z,10Z,13Z,16Z)); Phosphate; Pyrophosphate; Water

## Reactions among these elements
1. Dihydroxyacetone phosphate + NADH => Glycerol 3-phosphate + NAD; enzyme: Glycerol-3-phosphate dehydrogenase [NAD(+)], cytoplasmic (Gpd1)
2. Oleoyl-CoA + Glycerol 3-phosphate => Coenzyme A + LysoPA(18:1(9Z)/0:0); enzyme: Glycerol-3-phosphate acyltransferase (Gpam), glycerol-3-phosphate acyltransferase
3. LysoPA(18:1(9Z)/0:0) + Osbondoyl-CoA => PA(18:1(9Z)/22:5(4Z,7Z,10Z,13Z,16Z)) + Coenzyme A; enzyme: 1-Acyl-sn-glycerol-3-phosphate acyltransferase epsilon (Agpat5)
4. Cytidine triphosphate + PA(18:1(9Z)/22:5(4Z,7Z,10Z,13Z,16Z)) => Pyrophosphate + CDP-DG(18:1(9Z)/22:5(4Z,7Z,10Z,13Z,16Z)); enzyme: Phosphatidate cytidylyltransferase 2 (Cds2)
5. CDP-DG(18:1(9Z)/22:5(4Z,7Z,10Z,13Z,16Z)) + Glycerol 3-phosphate => PGP(18:1(9Z)/22:5(4Z,7Z,10Z,13Z,16Z)) + Cytidine monophosphate; enzyme: CDP-diacylglycerol--glycerol-3-phosphate 3-phosphatidyltransferase, mitochondrial (Pgs1)

## References
PMID 3027100, PMID 3755721, PMID 3015943, PMID 1721057, PMID 16682971, PMID 16141072